# Biosynthesis of nucleotide sugars - Neodiprion virginianus
KEGG pathway nvg01250
Organism: Neodiprion virginianus (Eukaryotes > Animals > Insects > Hymenoptera)
Derived from the reference map by orthology, which does not show that the pathway is active here.
Only part of this genome's gene assignments is listed here.
Class: Pathway map

## UDP-GlcNAc biosynthesis, eukaryotes, Fru-6P => UDP-GlcNAc (module M00892, complete in this genome)
Step 1: D-Fructose 6-phosphate => D-Glucosamine 6-phosphate. L-Glutamine + D-Fructose 6-phosphate <=> L-Glutamate + D-Glucosamine 6-phosphate (R00768, EC 2.6.1.16). Catalysed by glutamine---fructose-6-phosphate transaminase (isomerizing): 124302262.
Step 2: D-Glucosamine 6-phosphate => N-Acetyl-D-glucosamine 6-phosphate. Acetyl-CoA + D-Glucosamine 6-phosphate <=> CoA + N-Acetyl-D-glucosamine 6-phosphate (R02058, EC 2.3.1.4). Catalysed by glucosamine-phosphate N-acetyltransferase: Gnpnat (124303805).
Step 3: N-Acetyl-D-glucosamine 6-phosphate <=> N-Acetyl-alpha-D-glucosamine 1-phosphate (R08193, EC 5.4.2.3). Catalysed by phosphoacetylglucosamine mutase: nst (124303704).
Step 4: N-Acetyl-alpha-D-glucosamine 1-phosphate => UDP-N-acetyl-alpha-D-glucosamine. UTP + N-Acetyl-alpha-D-glucosamine 1-phosphate <=> Diphosphate + UDP-N-acetyl-alpha-D-glucosamine (R00416, EC 2.7.7.23). Catalysed by UDP-N-acetylglucosamine/UDP-N-acetylgalactosamine diphosphorylase: mmy (124303143).

## UDP-Glc biosynthesis, Glc => UDP-Glc (module M00549, complete in this genome)
Step 1: alpha-D-Glucose => alpha-D-Glucose 6-phosphate. ATP + alpha-D-Glucose <=> ADP + alpha-D-Glucose 6-phosphate (R01786, EC 2.7.1.1). Catalysed by hexokinase: 124303044, Hex-A (124306710).
Step 2: alpha-D-Glucose 6-phosphate => D-Glucose 1-phosphate. D-Glucose 1-phosphate <=> alpha-D-Glucose 6-phosphate (R00959, EC 5.4.2.2). Catalysed by phosphoglucomutase: Pgm1 (124310204); phosphoglucomutase / phosphopentomutase: Pgm2a (124300067).
Step 3: D-Glucose 1-phosphate => UDP-glucose. UTP + D-Glucose 1-phosphate <=> Diphosphate + UDP-glucose (R00289, EC 2.7.7.9). Catalysed by UTP--glucose-1-phosphate uridylyltransferase: UGP (124303018).

## GDP-Man biosynthesis, Man => GDP-Man (module M01015, complete in this genome)
Step 1: D-Mannose => D-Mannose 6-phosphate. ATP + D-Mannose <=> ADP + D-Mannose 6-phosphate (R01326, EC 2.7.1.1). Catalysed by hexokinase: 124303044, Hex-A.
Step 2: D-Mannose 6-phosphate <=> D-Mannose 1-phosphate (R01818, EC 5.4.2.8). Catalysed by phosphomannomutase: Pmm2 (124305998).
Step 3: D-Mannose 1-phosphate => GDP-mannose. GTP + D-Mannose 1-phosphate <=> Diphosphate + GDP-mannose (R00885, EC 2.7.7.13). Catalysed by mannose-1-phosphate guanylyltransferase: Gmppa (124299474), Gmppb (124304151).

## UDP-Gal biosynthesis, Gal => UDP-Gal (module M00554, complete in this genome)
Step 1: alpha-D-Galactose => alpha-D-Galactose 1-phosphate. ATP + alpha-D-Galactose <=> ADP + alpha-D-Galactose 1-phosphate (R01092, EC 2.7.1.6). Catalysed by galactokinase: 124298954.
Step 2: alpha-D-Galactose 1-phosphate => UDP-alpha-D-galactose. UDP-glucose + alpha-D-Galactose 1-phosphate <=> D-Glucose 1-phosphate + UDP-alpha-D-galactose (R00955, EC 2.7.7.12). Catalysed by UDPglucose--hexose-1-phosphate uridylyltransferase: Galt (124309641).

## GDP-L-Fuc biosynthesis, GDP-Man => GDP-L-Fuc (module M01016, complete in this genome)
Step 1: GDP-mannose => GDP-4-dehydro-6-deoxy-D-mannose. GDP-mannose <=> GDP-4-dehydro-6-deoxy-D-mannose + H2O (R00888, EC 4.2.1.47). Catalysed by GDPmannose 4,6-dehydratase: Gmd (124300027).
Step 2: GDP-4-dehydro-6-deoxy-D-mannose => GDP-L-fucose. GDP-L-fucose + NADP+ <=> GDP-4-dehydro-6-deoxy-D-mannose + NADPH + H+ (R05692, EC 1.1.1.271). Catalysed by GDP-L-fucose synthase: Gmer (124302568).

## UDP-Xyl/L-Ara biosynthesis, UDP-Glc => UDP-Xyl => UDP-L-Ala (module M00997, partly present)
Step 1: UDP-glucose => UDP-glucuronate. UDP-glucose + H2O + 2 NAD+ <=> UDP-glucuronate + 2 NADH + 2 H+ (R00286, EC 1.1.1.22). Catalysed by UDPglucose 6-dehydrogenase: sgl (124298461).
Step 2: UDP-glucuronate => UDP-D-xylose. UDP-glucuronate <=> UDP-D-xylose + CO2 (R01384, EC 4.1.1.35). Catalysed by UDP-glucuronate decarboxylase: Uxs (124303517).
Step 3: UDP-D-xylose <=> UDP-L-arabinose. Reaction R01473.

## Further reactions
- N-Acetylneuraminate 9-phosphate => N-Acetylneuraminate. N-Acetylneuraminate 9-phosphate + H2O <=> N-Acetylneuraminate + Orthophosphate (R01805, EC 3.1.3.29). Catalysed by N-acylneuraminate-9-phosphatase: 124309064.
- D-Fructose 6-phosphate <=> D-Mannose 6-phosphate. D-Mannose 6-phosphate <=> D-Fructose 6-phosphate (R00772, EC 5.3.1.8). Catalysed by mannose-6-phosphate isomerase: Mpi (124305889).
- N-Acetyl-alpha-D-galactosamine 1-phosphate => UDP-N-acetyl-D-galactosamine. UTP + N-Acetyl-alpha-D-galactosamine 1-phosphate <=> Diphosphate + UDP-N-acetyl-D-galactosamine (R10183, EC 2.7.7.83). Catalysed by UDP-N-acetylglucosamine/UDP-N-acetylgalactosamine diphosphorylase: mmy.
- myo-Inositol => D-Glucuronate. myo-Inositol + Oxygen <=> D-Glucuronate + H2O (R01184, EC 1.13.99.1). Catalysed by inositol oxygenase: Miox (124298654).
- N-Acetyl-D-glucosamine => N-Acetyl-D-glucosamine 6-phosphate. ATP + N-Acetyl-D-glucosamine <=> ADP + N-Acetyl-D-glucosamine 6-phosphate (R01201, EC 2.7.1.59). Catalysed by N-acetylglucosamine kinase: Nagk (124309228).
- UDP-glucose <=> UDP-alpha-D-galactose (R00291, EC 5.1.3.2). Catalysed by UDP-glucose 4-epimerase: 124309147.
- alpha-D-Glucose 6-phosphate <=> D-Fructose 6-phosphate (R13199, EC 5.3.1.9). Catalysed by glucose-6-phosphate isomerase: Pgi (124301396).
- D-Fructose => D-Fructose 6-phosphate. ATP + D-Fructose <=> ADP + D-Fructose 6-phosphate (R00760, EC 2.7.1.1). Catalysed by hexokinase: 124303044, Hex-A.
- D-Glucosamine => D-Glucosamine 6-phosphate. ATP + D-Glucosamine <=> ADP + D-Glucosamine 6-phosphate (R01961, EC 2.7.1.1). Catalysed by hexokinase: 124303044, Hex-A.
- N-Acetyl-D-galactosamine => N-Acetyl-alpha-D-galactosamine 1-phosphate. N-Acetyl-D-galactosamine + ATP <=> N-Acetyl-alpha-D-galactosamine 1-phosphate + ADP (R08967, EC 2.7.1.157). Catalysed by N-acetylgalactosamine kinase: Galk (124297460).

## Modules complete in this genome
- UDP-Glc biosynthesis, Glc => UDP-Glc (M00549)
- UDP-Gal biosynthesis, Gal => UDP-Gal (M00554)
- UDP-GlcNAc biosynthesis, eukaryotes, Fru-6P => UDP-GlcNAc (M00892)
- GDP-L-Fuc biosynthesis, GDP-Man => GDP-L-Fuc (M01016)
- UDP-GlcNAc biosynthesis, GlcNAc => UDP-GlcNAc (M01003)
- GDP-Man biosynthesis, Man => GDP-Man (M01015)
- GDP-Man biosynthesis, Fru-6P => GDP-Man (M01000)
